Aggregatibacter aphrophilus NJ8700 (cgj-tang/MAMBO_MCMC_run): Methylglyoxal Metabolism
Organism: Aggregatibacter aphrophilus NJ8700
3 reactions and 3 genes.
The model file names no subsystems; reactions are grouped by the subsystem or pathway that their identifiers have in BiGG, VMH, KEGG or MetaCyc, so a group may be only a fragment of its pathway.

- Dihydroxyacetone phosphate -> methylglyoxal + phosphate in the cytosol. methylglyoxal synthase (EC 4.2.3.3), encoded by g.2675.peg.1905 [g416].
- Reduced glutathione + methylglyoxal -> (R)-S-lactoylglutathionate(1-) in the cytosol. lactoylglutathione lyase (EC 4.4.1.5), encoded by g.2675.peg.224 [g387].
- H2O + (R)-S-lactoylglutathionate(1-) -> Reduced glutathione + H+ + (R)-lactate in the cytosol. hydroxyacylglutathione hydrolase (EC 3.1.2.6), encoded by g.2675.peg.1360 [g320].

Genes: g.2675.peg.1360, g.2675.peg.224, g.2675.peg.1905